# Metabolic pathways - Burkholderia cenocepacia J2315 (part 1 of 11)
KEGG pathway bcj01100
Organism: Burkholderia cenocepacia J2315 (Prokaryotes > Bacteria > Betaproteobacteria > Burkholderia)
Genes are placed on KEGG's reference pathway by orthology. The organism may not use every step.
Class: Pathway map

## Fatty acid biosynthesis, elongation (module M00083, complete in this genome)
Step 1: Acetyl-[acyl-carrier protein] + Malonyl-[acyl-carrier protein] <=> Acetoacetyl-[acp]. Acetyl-[acyl-carrier protein] + Malonyl-[acyl-carrier protein] <=> Acetoacetyl-[acp] + CO2 + Acyl-carrier protein (R04355, EC 2.3.1.179, 2.3.1.41). Catalysed by 3-oxoacyl-[acyl-carrier-protein] synthase I: BCAL0838; 3-oxoacyl-[acyl-carrier-protein] synthase II: fabF2 (BCAL0996), fabF1 (BCAL2874).
Step 2: Acetoacetyl-[acp] <=> (3R)-3-Hydroxybutanoyl-[acyl-carrier protein]. (3R)-3-Hydroxybutanoyl-[acyl-carrier protein] + NADP+ <=> Acetoacetyl-[acp] + NADPH + H+ (R04533, EC 1.1.1.100). Catalysed by 3-oxoacyl-[acyl-carrier protein] reductase: BCAL0846, fabG2 (BCAL0994), BCAL1425, BCAL2386, BCAL2464, BCAL2624, BCAL2689, fabG1 (BCAL2876), BCAM0568, BCAM0640, BCAM2001.
Step 3: (3R)-3-Hydroxybutanoyl-[acyl-carrier protein] <=> But-2-enoyl-[acyl-carrier protein]. (3R)-3-Hydroxybutanoyl-[acyl-carrier protein] <=> But-2-enoyl-[acyl-carrier protein] + H2O (R04428, EC 4.2.1.59). Catalysed by 3-hydroxyacyl-[acyl-carrier-protein] dehydratase: fabZ (BCAL2080).
Step 4: But-2-enoyl-[acyl-carrier protein] <=> Butyryl-[acp]. Butyryl-[acp] + NAD+ <=> But-2-enoyl-[acyl-carrier protein] + NADH + H+ (R04429, EC 1.3.1.9). Catalysed by enoyl-[acyl-carrier protein] reductase / trans-2-enoyl-CoA reductase (NAD+): BCAM2650.
Step 5: Butyryl-[acp] + Malonyl-[acyl-carrier protein] <=> 3-Oxohexanoyl-[acp]. Butyryl-[acp] + Malonyl-[acyl-carrier protein] <=> 3-Oxohexanoyl-[acp] + CO2 + Acyl-carrier protein (R04952, EC 2.3.1.179, 2.3.1.41). Catalysed by 3-oxoacyl-[acyl-carrier-protein] synthase I: BCAL0838; 3-oxoacyl-[acyl-carrier-protein] synthase II: fabF2, fabF1.
Step 6: 3-Oxohexanoyl-[acp] <=> (3R)-3-Hydroxyhexanoyl-[acyl-carrier protein]. (3R)-3-Hydroxyhexanoyl-[acyl-carrier protein] + NADP+ <=> 3-Oxohexanoyl-[acp] + NADPH + H+ (R04953, EC 1.1.1.100). Catalysed by 3-oxoacyl-[acyl-carrier protein] reductase: BCAL0846, fabG2, BCAL1425, BCAL2386, BCAL2464, BCAL2624, BCAL2689, fabG1, BCAM0568, BCAM0640, BCAM2001.
Step 7: (3R)-3-Hydroxyhexanoyl-[acyl-carrier protein] <=> trans-Hex-2-enoyl-[acp]. (3R)-3-Hydroxyhexanoyl-[acyl-carrier protein] <=> trans-Hex-2-enoyl-[acp] + H2O (R04954, EC 4.2.1.59). Catalysed by 3-hydroxyacyl-[acyl-carrier-protein] dehydratase: fabZ.
Step 8: trans-Hex-2-enoyl-[acp] <=> Hexanoyl-[acp]. Hexanoyl-[acp] + NAD+ <=> trans-Hex-2-enoyl-[acp] + NADH + H+ (R04955, EC 1.3.1.9). Catalysed by enoyl-[acyl-carrier protein] reductase / trans-2-enoyl-CoA reductase (NAD+): BCAM2650.
Step 9: Hexanoyl-[acp] + Malonyl-[acyl-carrier protein] <=> 3-Oxooctanoyl-[acp]. Hexanoyl-[acp] + Malonyl-[acyl-carrier protein] <=> 3-Oxooctanoyl-[acp] + CO2 + Acyl-carrier protein (R04957, EC 2.3.1.179, 2.3.1.41). Catalysed by 3-oxoacyl-[acyl-carrier-protein] synthase I: BCAL0838; 3-oxoacyl-[acyl-carrier-protein] synthase II: fabF2, fabF1.
Step 10: 3-Oxooctanoyl-[acp] <=> (3R)-3-Hydroxyoctanoyl-[acyl-carrier protein]. (3R)-3-Hydroxyoctanoyl-[acyl-carrier protein] + NADP+ <=> 3-Oxooctanoyl-[acp] + NADPH + H+ (R04536, EC 1.1.1.100). Catalysed by 3-oxoacyl-[acyl-carrier protein] reductase: BCAL0846, fabG2, BCAL1425, BCAL2386, BCAL2464, BCAL2624, BCAL2689, fabG1, BCAM0568, BCAM0640, BCAM2001.
Step 11: (3R)-3-Hydroxyoctanoyl-[acyl-carrier protein] <=> trans-Oct-2-enoyl-[acp]. (3R)-3-Hydroxyoctanoyl-[acyl-carrier protein] <=> trans-Oct-2-enoyl-[acp] + H2O (R04537, EC 4.2.1.59). Catalysed by 3-hydroxyacyl-[acyl-carrier-protein] dehydratase: fabZ.
Step 12: trans-Oct-2-enoyl-[acp] <=> Octanoyl-[acp]. Octanoyl-[acp] + NAD+ <=> trans-Oct-2-enoyl-[acp] + NADH + H+ (R04958, EC 1.3.1.9). Catalysed by enoyl-[acyl-carrier protein] reductase / trans-2-enoyl-CoA reductase (NAD+): BCAM2650.
Step 13: Octanoyl-[acp] + Malonyl-[acyl-carrier protein] <=> 3-Oxodecanoyl-[acp]. Octanoyl-[acp] + Malonyl-[acyl-carrier protein] <=> 3-Oxodecanoyl-[acp] + CO2 + Acyl-carrier protein (R04960, EC 2.3.1.179, 2.3.1.41). Catalysed by 3-oxoacyl-[acyl-carrier-protein] synthase I: BCAL0838; 3-oxoacyl-[acyl-carrier-protein] synthase II: fabF2, fabF1.
Step 14: 3-Oxodecanoyl-[acp] <=> (3R)-3-Hydroxydecanoyl-[acyl-carrier protein]. (3R)-3-Hydroxydecanoyl-[acyl-carrier protein] + NADP+ <=> 3-Oxodecanoyl-[acp] + NADPH (R04534, EC 1.1.1.100). Catalysed by 3-oxoacyl-[acyl-carrier protein] reductase: BCAL0846, fabG2, BCAL1425, BCAL2386, BCAL2464, BCAL2624, BCAL2689, fabG1, BCAM0568, BCAM0640, BCAM2001.
Step 15: (3R)-3-Hydroxydecanoyl-[acyl-carrier protein] <=> trans-Dec-2-enoyl-[acp]. (3R)-3-Hydroxydecanoyl-[acyl-carrier protein] <=> trans-Dec-2-enoyl-[acp] + H2O (R04535, EC 4.2.1.59). Catalysed by 3-hydroxyacyl-[acyl-carrier-protein] dehydratase: fabZ.
Step 16: trans-Dec-2-enoyl-[acp] <=> Decanoyl-[acp]. Decanoyl-[acp] + NAD+ <=> trans-Dec-2-enoyl-[acp] + NADH + H+ (R04961, EC 1.3.1.9). Catalysed by enoyl-[acyl-carrier protein] reductase / trans-2-enoyl-CoA reductase (NAD+): BCAM2650.
Step 17: Decanoyl-[acp] + Malonyl-[acyl-carrier protein] <=> 3-Oxododecanoyl-[acp]. Decanoyl-[acp] + Malonyl-[acyl-carrier protein] <=> 3-Oxododecanoyl-[acp] + CO2 + Acyl-carrier protein (R04963, EC 2.3.1.179, 2.3.1.41). Catalysed by 3-oxoacyl-[acyl-carrier-protein] synthase I: BCAL0838; 3-oxoacyl-[acyl-carrier-protein] synthase II: fabF2, fabF1.
Step 18: 3-Oxododecanoyl-[acp] <=> (3R)-3-Hydroxydodecanoyl-[acyl-carrier protein]. (3R)-3-Hydroxydodecanoyl-[acyl-carrier protein] + NADP+ <=> 3-Oxododecanoyl-[acp] + NADPH + H+ (R04964, EC 1.1.1.100). Catalysed by 3-oxoacyl-[acyl-carrier protein] reductase: BCAL0846, fabG2, BCAL1425, BCAL2386, BCAL2464, BCAL2624, BCAL2689, fabG1, BCAM0568, BCAM0640, BCAM2001.
Step 19: (3R)-3-Hydroxydodecanoyl-[acyl-carrier protein] <=> trans-Dodec-2-enoyl-[acp]. (3R)-3-Hydroxydodecanoyl-[acyl-carrier protein] <=> trans-Dodec-2-enoyl-[acp] + H2O (R04965, EC 4.2.1.59). Catalysed by 3-hydroxyacyl-[acyl-carrier-protein] dehydratase: fabZ.
Step 20: trans-Dodec-2-enoyl-[acp] <=> Dodecanoyl-[acyl-carrier protein]. Dodecanoyl-[acyl-carrier protein] + NAD+ <=> trans-Dodec-2-enoyl-[acp] + NADH + H+ (R04724, EC 1.3.1.9). Catalysed by enoyl-[acyl-carrier protein] reductase / trans-2-enoyl-CoA reductase (NAD+): BCAM2650.
Step 21: Dodecanoyl-[acyl-carrier protein] + Malonyl-[acyl-carrier protein] <=> 3-Oxotetradecanoyl-[acp]. Dodecanoyl-[acyl-carrier protein] + Malonyl-[acyl-carrier protein] <=> 3-Oxotetradecanoyl-[acp] + CO2 + Acyl-carrier protein (R04726, EC 2.3.1.179, 2.3.1.41). Catalysed by 3-oxoacyl-[acyl-carrier-protein] synthase I: BCAL0838; 3-oxoacyl-[acyl-carrier-protein] synthase II: fabF2, fabF1.
Step 22: 3-Oxotetradecanoyl-[acp] <=> (3R)-3-Hydroxytetradecanoyl-[acyl-carrier protein]. (3R)-3-Hydroxytetradecanoyl-[acyl-carrier protein] + NADP+ <=> 3-Oxotetradecanoyl-[acp] + NADPH + H+ (R04566, EC 1.1.1.100). Catalysed by 3-oxoacyl-[acyl-carrier protein] reductase: BCAL0846, fabG2, BCAL1425, BCAL2386, BCAL2464, BCAL2624, BCAL2689, fabG1, BCAM0568, BCAM0640, BCAM2001.
Step 23: (3R)-3-Hydroxytetradecanoyl-[acyl-carrier protein] <=> trans-Tetradec-2-enoyl-[acp]. (3R)-3-Hydroxytetradecanoyl-[acyl-carrier protein] <=> trans-Tetradec-2-enoyl-[acp] + H2O (R04568, EC 4.2.1.59). Catalysed by 3-hydroxyacyl-[acyl-carrier-protein] dehydratase: fabZ.
Step 24: trans-Tetradec-2-enoyl-[acp] <=> Tetradecanoyl-[acp]. Tetradecanoyl-[acp] + NAD+ <=> trans-Tetradec-2-enoyl-[acp] + NADH + H+ (R04966, EC 1.3.1.9). Catalysed by enoyl-[acyl-carrier protein] reductase / trans-2-enoyl-CoA reductase (NAD+): BCAM2650.
Step 25: Tetradecanoyl-[acp] + Malonyl-[acyl-carrier protein] <=> 3-Oxohexadecanoyl-[acp]. Tetradecanoyl-[acp] + Malonyl-[acyl-carrier protein] <=> 3-Oxohexadecanoyl-[acp] + CO2 + Acyl-carrier protein (R04968, EC 2.3.1.179, 2.3.1.41). Catalysed by 3-oxoacyl-[acyl-carrier-protein] synthase I: BCAL0838; 3-oxoacyl-[acyl-carrier-protein] synthase II: fabF2, fabF1.
Step 26: 3-Oxohexadecanoyl-[acp] <=> (3R)-3-Hydroxypalmitoyl-[acyl-carrier protein]. (3R)-3-Hydroxypalmitoyl-[acyl-carrier protein] + NADP+ <=> 3-Oxohexadecanoyl-[acp] + NADPH + H+ (R04543, EC 1.1.1.100). Catalysed by 3-oxoacyl-[acyl-carrier protein] reductase: BCAL0846, fabG2, BCAL1425, BCAL2386, BCAL2464, BCAL2624, BCAL2689, fabG1, BCAM0568, BCAM0640, BCAM2001.
Step 27: (3R)-3-Hydroxypalmitoyl-[acyl-carrier protein] <=> trans-Hexadec-2-enoyl-[acp]. (3R)-3-Hydroxypalmitoyl-[acyl-carrier protein] <=> trans-Hexadec-2-enoyl-[acp] + H2O (R04544, EC 4.2.1.59). Catalysed by 3-hydroxyacyl-[acyl-carrier-protein] dehydratase: fabZ.
Step 28: trans-Hexadec-2-enoyl-[acp] <=> Hexadecanoyl-[acp]. Hexadecanoyl-[acp] + NAD+ <=> trans-Hexadec-2-enoyl-[acp] + NADH + H+ (R04969, EC 1.3.1.9). Catalysed by enoyl-[acyl-carrier protein] reductase / trans-2-enoyl-CoA reductase (NAD+): BCAM2650.

## beta-Oxidation (module M00087, complete in this genome)
Step 1: Palmitoyl-CoA <=> trans-Hexadec-2-enoyl-CoA. Palmitoyl-CoA + FAD <=> trans-Hexadec-2-enoyl-CoA + FADH2 (R01279, EC 1.3.8.7). Catalysed by acyl-CoA dehydrogenase: BCAL1720, BCAM0142, BCAM0255, BCAM1346, BCAS0020, BCAS0208.
Step 2: trans-Hexadec-2-enoyl-CoA <=> (S)-3-Hydroxyhexadecanoyl-CoA. (S)-3-Hydroxyhexadecanoyl-CoA <=> trans-Hexadec-2-enoyl-CoA + H2O (R04738, EC 4.2.1.17). Catalysed by enoyl-CoA hydratase: paaF (BCAL0409).
Step 3: (S)-3-Hydroxyhexadecanoyl-CoA <=> 3-Oxopalmitoyl-CoA. (S)-3-Hydroxyhexadecanoyl-CoA + NAD+ <=> 3-Oxopalmitoyl-CoA + NADH + H+ (R04737, EC 1.1.1.35). Catalysed by 3-hydroxyacyl-CoA dehydrogenase: BCAL0716, BCAL0885, BCAL1979.
Step 4: 3-Oxopalmitoyl-CoA <=> Tetradecanoyl-CoA + Acetyl-CoA. Tetradecanoyl-CoA + Acetyl-CoA <=> CoA + 3-Oxopalmitoyl-CoA (R03991, EC 2.3.1.16). Catalysed by acetyl-CoA acyltransferase: BCAL1977, BCAM1623, BCAM1629, BCAL0886.
Step 5: Tetradecanoyl-CoA <=> trans-Tetradec-2-enoyl-CoA. Tetradecanoyl-CoA + FAD <=> trans-Tetradec-2-enoyl-CoA + FADH2 (R03990, EC 1.3.8.7). Catalysed by acyl-CoA dehydrogenase: BCAL1720, BCAM0142, BCAM0255, BCAM1346, BCAS0020, BCAS0208.
Step 6: trans-Tetradec-2-enoyl-CoA <=> (S)-3-Hydroxytetradecanoyl-CoA. (S)-3-Hydroxytetradecanoyl-CoA <=> trans-Tetradec-2-enoyl-CoA + H2O (R04740, EC 4.2.1.17). Catalysed by enoyl-CoA hydratase: paaF.
Step 7: (S)-3-Hydroxytetradecanoyl-CoA <=> 3-Oxotetradecanoyl-CoA. (S)-3-Hydroxytetradecanoyl-CoA + NAD+ <=> 3-Oxotetradecanoyl-CoA + NADH (R04739, EC 1.1.1.35). Catalysed by 3-hydroxyacyl-CoA dehydrogenase: BCAL0716, BCAL0885, BCAL1979.
Step 8: 3-Oxotetradecanoyl-CoA <=> Lauroyl-CoA + Acetyl-CoA. Lauroyl-CoA + Acetyl-CoA <=> CoA + 3-Oxotetradecanoyl-CoA (R03858, EC 2.3.1.16). Catalysed by acetyl-CoA acyltransferase: BCAL1977, BCAM1623, BCAM1629, BCAL0886.
Step 9: Lauroyl-CoA <=> 2-trans-Dodecenoyl-CoA. Lauroyl-CoA + FAD <=> 2-trans-Dodecenoyl-CoA + FADH2 (R03857, EC 1.3.8.7). Catalysed by acyl-CoA dehydrogenase: BCAL1720, BCAM0142, BCAM0255, BCAM1346, BCAS0020, BCAS0208.
Step 10: 2-trans-Dodecenoyl-CoA <=> (S)-3-Hydroxydodecanoyl-CoA. (S)-3-Hydroxydodecanoyl-CoA <=> 2-trans-Dodecenoyl-CoA + H2O (R04170, EC 4.2.1.17). Catalysed by enoyl-CoA hydratase: paaF.
Step 11: (S)-3-Hydroxydodecanoyl-CoA <=> 3-Oxododecanoyl-CoA. (S)-3-Hydroxydodecanoyl-CoA + NAD+ <=> 3-Oxododecanoyl-CoA + NADH + H+ (R04741, EC 1.1.1.35). Catalysed by 3-hydroxyacyl-CoA dehydrogenase: BCAL0716, BCAL0885, BCAL1979.
Step 12: 3-Oxododecanoyl-CoA <=> Decanoyl-CoA + Acetyl-CoA. Decanoyl-CoA + Acetyl-CoA <=> CoA + 3-Oxododecanoyl-CoA (R04742, EC 2.3.1.16). Catalysed by acetyl-CoA acyltransferase: BCAL1977, BCAM1623, BCAM1629, BCAL0886.
Step 13: Decanoyl-CoA <=> trans-Dec-2-enoyl-CoA. Decanoyl-CoA + FAD <=> trans-Dec-2-enoyl-CoA + FADH2 (R04754, EC 1.3.8.7). Catalysed by acyl-CoA dehydrogenase: BCAL1720, BCAM0142, BCAM0255, BCAM1346, BCAS0020, BCAS0208.
Step 14: trans-Dec-2-enoyl-CoA <=> (S)-Hydroxydecanoyl-CoA. (S)-Hydroxydecanoyl-CoA <=> trans-Dec-2-enoyl-CoA + H2O (R04744, EC 4.2.1.17). Catalysed by enoyl-CoA hydratase: paaF.
Step 15: (S)-Hydroxydecanoyl-CoA <=> 3-Oxodecanoyl-CoA. (S)-Hydroxydecanoyl-CoA + NAD+ <=> 3-Oxodecanoyl-CoA + NADH + H+ (R04743, EC 1.1.1.35). Catalysed by 3-hydroxyacyl-CoA dehydrogenase: BCAL0716, BCAL0885, BCAL1979.
Step 16: 3-Oxodecanoyl-CoA <=> Octanoyl-CoA + Acetyl-CoA. Octanoyl-CoA + Acetyl-CoA <=> CoA + 3-Oxodecanoyl-CoA (R03778, EC 2.3.1.16). Catalysed by acetyl-CoA acyltransferase: BCAL1977, BCAM1623, BCAM1629, BCAL0886.
Step 17: Octanoyl-CoA <=> trans-Oct-2-enoyl-CoA. Octanoyl-CoA + FAD <=> trans-Oct-2-enoyl-CoA + FADH2 (R03777, EC 1.3.8.7). Catalysed by acyl-CoA dehydrogenase: BCAL1720, BCAM0142, BCAM0255, BCAM1346, BCAS0020, BCAS0208.
Step 18: trans-Oct-2-enoyl-CoA <=> (S)-3-Hydroxyoctanoyl-CoA. (S)-3-Hydroxyoctanoyl-CoA <=> trans-Oct-2-enoyl-CoA + H2O (R04746, EC 4.2.1.17). Catalysed by enoyl-CoA hydratase: paaF.
Step 19: (S)-3-Hydroxyoctanoyl-CoA <=> 3-Oxooctanoyl-CoA. (S)-3-Hydroxyoctanoyl-CoA + NAD+ <=> 3-Oxooctanoyl-CoA + NADH + H+ (R04745, EC 1.1.1.35). Catalysed by 3-hydroxyacyl-CoA dehydrogenase: BCAL0716, BCAL0885, BCAL1979.
Step 20: 3-Oxooctanoyl-CoA <=> Hexanoyl-CoA + Acetyl-CoA. Hexanoyl-CoA + Acetyl-CoA <=> CoA + 3-Oxooctanoyl-CoA (R04747, EC 2.3.1.16). Catalysed by acetyl-CoA acyltransferase: BCAL1977, BCAM1623, BCAM1629, BCAL0886.
Step 21: Hexanoyl-CoA <=> trans-Hex-2-enoyl-CoA. Hexanoyl-CoA + FAD <=> trans-Hex-2-enoyl-CoA + FADH2 (R04751, EC 1.3.8.7). Catalysed by acyl-CoA dehydrogenase: BCAL1720, BCAM0142, BCAM0255, BCAM1346, BCAS0020, BCAS0208.
Step 22: trans-Hex-2-enoyl-CoA <=> (S)-Hydroxyhexanoyl-CoA. (S)-Hydroxyhexanoyl-CoA <=> trans-Hex-2-enoyl-CoA + H2O (R04749, EC 4.2.1.17). Catalysed by enoyl-CoA hydratase: paaF.
Step 23: (S)-Hydroxyhexanoyl-CoA <=> 3-Oxohexanoyl-CoA. (S)-Hydroxyhexanoyl-CoA + NAD+ <=> 3-Oxohexanoyl-CoA + NADH + H+ (R04748, EC 1.1.1.35). Catalysed by 3-hydroxyacyl-CoA dehydrogenase: BCAL0716, BCAL0885, BCAL1979.
Step 24: 3-Oxohexanoyl-CoA <=> Butanoyl-CoA + Acetyl-CoA. Acetyl-CoA + Butanoyl-CoA <=> CoA + 3-Oxohexanoyl-CoA (R01177, EC 2.3.1.16, 2.3.1.9). Catalysed by acetyl-CoA C-acetyltransferase: phaA (BCAL0832), phbA (BCAL1862), BCAL1977, BCAM1623, BCAM1629, bktB (BCAS0608), BCAS0737; acetyl-CoA acyltransferase: BCAL1977, BCAM1623, BCAM1629, BCAL0886.
Step 25: Butanoyl-CoA <=> Crotonoyl-CoA. Butanoyl-CoA + FAD <=> FADH2 + Crotonoyl-CoA (R01175, EC 1.3.8.7). Catalysed by acyl-CoA dehydrogenase: BCAL1720, BCAM0142, BCAM0255, BCAM1346, BCAS0020, BCAS0208.
Step 26: Crotonoyl-CoA <=> (S)-3-Hydroxybutanoyl-CoA. (S)-3-Hydroxybutanoyl-CoA <=> Crotonoyl-CoA + H2O (R03026, EC 4.2.1.17). Catalysed by enoyl-CoA hydratase: paaF.
Step 27: (S)-3-Hydroxybutanoyl-CoA <=> Acetoacetyl-CoA. (S)-3-Hydroxybutanoyl-CoA + NAD+ <=> Acetoacetyl-CoA + NADH + H+ (R01975, EC 1.1.1.35). Catalysed by 3-hydroxyacyl-CoA dehydrogenase: BCAL0716, BCAL0885, BCAL1979.
Step 28: Acetoacetyl-CoA <=> Acetyl-CoA. 2 Acetyl-CoA <=> CoA + Acetoacetyl-CoA (R00238, EC 2.3.1.16, 2.3.1.9). Catalysed by acetyl-CoA C-acetyltransferase: phaA, phbA, BCAL1977, BCAM1623, BCAM1629, bktB, BCAS0737; acetyl-CoA acyltransferase: BCAL1977, BCAM1623, BCAM1629, BCAL0886.

## Citrate cycle (TCA cycle, Krebs cycle) (module M00009, complete in this genome)
Step 1: Acetyl-CoA + Oxaloacetate <=> Citrate. Citrate + CoA <=> Acetyl-CoA + H2O + Oxaloacetate (R00351, EC 2.3.3.1, 2.3.3.5). Catalysed by citrate synthase: BCAL2746, gltA (BCAM0972); 2-methylcitrate synthase: prpC (BCAM2702).
Step 2: Citrate <=> Isocitrate. Citrate <=> cis-Aconitate + H2O (R01325, EC 4.2.1.3). Catalysed by aconitate hydratase: citB (BCAM0961); aconitate hydratase 2 / 2-methylisocitrate dehydratase: acnB (BCAM1833). Then: Isocitrate <=> cis-Aconitate + H2O (R01900, EC 4.2.1.3). Catalysed by aconitate hydratase: citB; aconitate hydratase 2 / 2-methylisocitrate dehydratase: acnB. Alternatively: Citrate <=> Isocitrate (R01324, EC 4.2.1.3). Catalysed by aconitate hydratase: citB; aconitate hydratase 2 / 2-methylisocitrate dehydratase: acnB.
Step 3: Isocitrate <=> 2-Oxoglutarate. Isocitrate + NADP+ <=> Oxalosuccinate + NADPH + H+ (R01899, EC 1.1.1.42). Catalysed by isocitrate dehydrogenase: BCAL2735, BCAL2736. Then: Oxalosuccinate <=> 2-Oxoglutarate + CO2 (R00268, EC 1.1.1.42). Catalysed by isocitrate dehydrogenase: BCAL2735, BCAL2736. Alternatively: Isocitrate + NADP+ <=> 2-Oxoglutarate + CO2 + NADPH + H+ (R00267, EC 1.1.1.42). Catalysed by isocitrate dehydrogenase: BCAL2735, BCAL2736.
Step 4: 2-Oxoglutarate + Enzyme N6-(lipoyl)lysine => [Dihydrolipoyllysine-residue succinyltransferase] S-succinyldihydrolipoyllysine. 2-Oxoglutarate + Thiamin diphosphate <=> 3-Carboxy-1-hydroxypropyl-ThPP + CO2 (R00621, EC 1.2.4.2). Catalysed by 2-oxoglutarate dehydrogenase E1 component: sucA (BCAL1515). Then: 3-Carboxy-1-hydroxypropyl-ThPP + Enzyme N6-(lipoyl)lysine <=> [Dihydrolipoyllysine-residue succinyltransferase] S-succinyldihydrolipoyllysine + Thiamin diphosphate (R03316, EC 1.2.4.2). Catalysed by 2-oxoglutarate dehydrogenase E1 component: sucA. Alternatively: 2-Oxoglutarate + Enzyme N6-(lipoyl)lysine <=> [Dihydrolipoyllysine-residue succinyltransferase] S-succinyldihydrolipoyllysine + CO2 (R01700, EC 1.2.4.2). Catalysed by 2-oxoglutarate dehydrogenase E1 component: sucA.
Step 5: [Dihydrolipoyllysine-residue succinyltransferase] S-succinyldihydrolipoyllysine => Succinyl-CoA + Enzyme N6-(dihydrolipoyl)lysine. Succinyl-CoA + Enzyme N6-(dihydrolipoyl)lysine <=> CoA + [Dihydrolipoyllysine-residue succinyltransferase] S-succinyldihydrolipoyllysine (R02570, EC 2.3.1.61). Catalysed by 2-oxoglutarate dehydrogenase E2 component (dihydrolipoamide succinyltransferase): sucB (BCAL1516).
Step 6: Enzyme N6-(dihydrolipoyl)lysine <=> Enzyme N6-(lipoyl)lysine. Enzyme N6-(dihydrolipoyl)lysine + NAD+ <=> Enzyme N6-(lipoyl)lysine + NADH + H+ (R07618, EC 1.8.1.4). Catalysed by dihydrolipoyl dehydrogenase: lpdV (BCAL1215), odhL (BCAL1517), BCAL2207.
Step 7: Succinyl-CoA <=> Succinate. ATP + Succinate + CoA <=> ADP + Orthophosphate + Succinyl-CoA (R00405, EC 6.2.1.5). Catalysed by succinyl-CoA synthetase alpha subunit: sucD (BCAL0957); succinyl-CoA synthetase beta subunit: sucC (BCAL0956). Alternatively: Succinyl-CoA + Acetate <=> Acetyl-CoA + Succinate (R10343, EC 2.8.3.18). Catalysed by succinyl-CoA:acetate CoA-transferase: BCAM1250.
Step 8: Succinate <=> Fumarate. Quinone + Succinate <=> Hydroquinone + Fumarate (R02164, EC 1.3.5.1). Catalysed by succinate dehydrogenase flavoprotein subunit: sdhA (BCAM0969); succinate dehydrogenase iron-sulfur subunit: sdhB (BCAM0970); succinate dehydrogenase cytochrome b subunit: BCAM0967; succinate dehydrogenase membrane anchor subunit: BCAM0968.
Step 9: Fumarate <=> (S)-Malate. (S)-Malate <=> Fumarate + H2O (R01082, EC 4.2.1.2). Catalysed by fumarate hydratase, class I: BCAL2287; fumarate hydratase, class II: fumC (BCAL2908).
Step 10: (S)-Malate <=> Oxaloacetate. (S)-Malate + NAD+ <=> Oxaloacetate + NADH + H+ (R00342, EC 1.1.1.37). Catalysed by malate dehydrogenase: mdh (BCAM0965). Alternatively: (S)-Malate + Quinone <=> Oxaloacetate + Hydroquinone (R00361, EC 1.1.5.4). Catalysed by malate dehydrogenase (quinone): mqo (BCAM0175).

## Tetrahydrofolate biosynthesis, GTP => THF (module M00126, complete in this genome)
Step 1: GTP <=> Formamidopyrimidine nucleoside triphosphate. GTP + H2O <=> Formamidopyrimidine nucleoside triphosphate (R00428, EC 3.5.4.16). Catalysed by GTP cyclohydrolase IA: folE (BCAM0055); GTP cyclohydrolase IB: BCAM0912, BCAM2524.
Step 2: Formamidopyrimidine nucleoside triphosphate <=> 2,5-Diaminopyrimidine nucleoside triphosphate. Formamidopyrimidine nucleoside triphosphate + H2O <=> 2,5-Diaminopyrimidine nucleoside triphosphate + Formate (R05046, EC 3.5.4.16). Catalysed by GTP cyclohydrolase IA: folE; GTP cyclohydrolase IB: BCAM0912, BCAM2524.
Step 3: 2,5-Diaminopyrimidine nucleoside triphosphate <=> 2,5-Diamino-6-(5'-triphosphoryl-3',4'-trihydroxy-2'-oxopentyl)-amino-4-oxopyrimidine (R05048, EC 3.5.4.16). Catalysed by GTP cyclohydrolase IA: folE; GTP cyclohydrolase IB: BCAM0912, BCAM2524.
Step 4: 2,5-Diamino-6-(5'-triphosphoryl-3',4'-trihydroxy-2'-oxopentyl)-amino-4-oxopyrimidine <=> 7,8-Dihydroneopterin 3'-triphosphate. 7,8-Dihydroneopterin 3'-triphosphate + H2O <=> 2,5-Diamino-6-(5'-triphosphoryl-3',4'-trihydroxy-2'-oxopentyl)-amino-4-oxopyrimidine (R04639, EC 3.5.4.16). Catalysed by GTP cyclohydrolase IA: folE; GTP cyclohydrolase IB: BCAM0912, BCAM2524.
Step 5: 7,8-Dihydroneopterin 3'-triphosphate <=> Dihydroneopterin phosphate. 7,8-Dihydroneopterin 3'-triphosphate + H2O <=> Dihydroneopterin phosphate + Diphosphate (R04638, EC 3.6.1.67). Catalysed by dihydroneopterin triphosphate diphosphatase: BCAL0881.
Step 6: Dihydroneopterin phosphate <=> 7,8-Dihydroneopterin. Reaction R04621. No gene is listed for this step.
  Alternative to steps 5-6: 7,8-Dihydroneopterin 3'-triphosphate <=> 7,8-Dihydroneopterin. 7,8-Dihydroneopterin 3'-triphosphate + 3 H2O <=> 7,8-Dihydroneopterin + 3 Orthophosphate (R04620, EC 3.1.3.1). Catalysed by alkaline phosphatase: BCAM0389, BCAM0390.
Step 7: 7,8-Dihydroneopterin <=> 6-(Hydroxymethyl)-7,8-dihydropterin. 7,8-Dihydroneopterin <=> Glycolaldehyde + 6-(Hydroxymethyl)-7,8-dihydropterin (R03504, EC 4.1.2.25). Catalysed by 7,8-dihydroneopterin aldolase/epimerase/oxygenase: BCAL0614, folB (BCAM2387).
Step 8: 6-(Hydroxymethyl)-7,8-dihydropterin <=> 6-Hydroxymethyl-7,8-dihydropterin diphosphate. ATP + 6-(Hydroxymethyl)-7,8-dihydropterin <=> AMP + 6-Hydroxymethyl-7,8-dihydropterin diphosphate (R03503, EC 2.7.6.3). Catalysed by 2-amino-4-hydroxy-6-hydroxymethyldihydropteridine diphosphokinase: BCAL3265.
Step 9: From the product of step 7: 6-(Hydroxymethyl)-7,8-dihydropterin <=> Dihydropteroate. 6-(Hydroxymethyl)-7,8-dihydropterin + 4-Aminobenzoate <=> Dihydropteroate + H2O (R03066, EC 2.5.1.15). Catalysed by dihydropteroate synthase: folP (BCAL1268).
Step 10: From the product of step 8: 6-Hydroxymethyl-7,8-dihydropterin diphosphate <=> Dihydropteroate. 6-Hydroxymethyl-7,8-dihydropterin diphosphate + 4-Aminobenzoate <=> Diphosphate + Dihydropteroate (R03067, EC 2.5.1.15). Catalysed by dihydropteroate synthase: folP.
Step 11: Dihydropteroate <=> Dihydrofolate. ATP + Dihydropteroate + L-Glutamate <=> ADP + Orthophosphate + Dihydrofolate (R02237, EC 6.3.2.12, 6.3.2.17). Catalysed by dihydrofolate synthase / folylpolyglutamate synthase: folC (BCAM0995).
Step 12: Dihydrofolate <=> Tetrahydrofolate. Tetrahydrofolate + NAD+ <=> Dihydrofolate + NADH + H+ (R00936, EC 1.5.1.3). Catalysed by dihydrofolate reductase: dfrA (BCAL2915). Alternatively: Tetrahydrofolate + NADP+ <=> Dihydrofolate + NADPH + H+ (R00939, EC 1.5.1.3). Catalysed by dihydrofolate reductase: dfrA.

## De novo purine biosynthesis, PRPP + glutamine => IMP (module M00048, complete in this genome)
Step 1: 5-Phospho-alpha-D-ribose 1-diphosphate + L-Glutamine <=> 5-Phosphoribosylamine. 5-Phosphoribosylamine + Diphosphate + L-Glutamate <=> L-Glutamine + 5-Phospho-alpha-D-ribose 1-diphosphate + H2O (R01072, EC 2.4.2.14). Catalysed by amidophosphoribosyltransferase: purF (BCAM0998).
Step 2: 5-Phosphoribosylamine <=> 5'-Phosphoribosylglycinamide. ATP + 5-Phosphoribosylamine + Glycine <=> ADP + Orthophosphate + 5'-Phosphoribosylglycinamide (R04144, EC 6.3.4.13). Catalysed by phosphoribosylamine---glycine ligase: purD (BCAL2389).
Step 3: 5'-Phosphoribosylglycinamide <=> 5'-Phosphoribosyl-N-formylglycinamide. 10-Formyltetrahydrofolate + 5'-Phosphoribosylglycinamide <=> Tetrahydrofolate + 5'-Phosphoribosyl-N-formylglycinamide (R04325, EC 2.1.2.2). Catalysed by phosphoribosylglycinamide formyltransferase 1: purN (BCAL2722). Alternatively: Formate + ATP + 5'-Phosphoribosylglycinamide <=> ADP + Orthophosphate + 5'-Phosphoribosyl-N-formylglycinamide (R06974, EC 6.3.1.21). Catalysed by phosphoribosylglycinamide formyltransferase 2: purT (BCAL2415).
Step 4: 5'-Phosphoribosyl-N-formylglycinamide <=> 2-(Formamido)-N1-(5'-phosphoribosyl)acetamidine. ATP + 5'-Phosphoribosyl-N-formylglycinamide + L-Glutamine + H2O <=> ADP + Orthophosphate + 2-(Formamido)-N1-(5'-phosphoribosyl)acetamidine + L-Glutamate (R04463, EC 6.3.5.3). Catalysed by phosphoribosylformylglycinamidine synthase: purL (BCAL1987).
Step 5: 2-(Formamido)-N1-(5'-phosphoribosyl)acetamidine <=> Aminoimidazole ribotide. ATP + 2-(Formamido)-N1-(5'-phosphoribosyl)acetamidine <=> ADP + Orthophosphate + Aminoimidazole ribotide (R04208, EC 6.3.3.1). Catalysed by phosphoribosylformylglycinamidine cyclo-ligase: purM (BCAL3261).
Step 6: Aminoimidazole ribotide <=> 5-Carboxyamino-1-(5-phospho-D-ribosyl)imidazole. ATP + Aminoimidazole ribotide + HCO3- <=> ADP + Orthophosphate + 5-Carboxyamino-1-(5-phospho-D-ribosyl)imidazole (R07404, EC 6.3.4.18). Catalysed by 5-(carboxyamino)imidazole ribonucleotide synthase: purK (BCAL2836).
Step 7: 5-Carboxyamino-1-(5-phospho-D-ribosyl)imidazole <=> 1-(5-Phospho-D-ribosyl)-5-amino-4-imidazolecarboxylate (R07405, EC 5.4.99.18). Catalysed by 5-(carboxyamino)imidazole ribonucleotide mutase: purE (BCAL2837).
Step 8: 1-(5-Phospho-D-ribosyl)-5-amino-4-imidazolecarboxylate <=> 1-(5'-Phosphoribosyl)-5-amino-4-(N-succinocarboxamide)-imidazole. ATP + 1-(5-Phospho-D-ribosyl)-5-amino-4-imidazolecarboxylate + L-Aspartate <=> ADP + Orthophosphate + 1-(5'-Phosphoribosyl)-5-amino-4-(N-succinocarboxamide)-imidazole (R04591, EC 6.3.2.6). Catalysed by phosphoribosylaminoimidazole-succinocarboxamide synthase: purC (BCAL2838).
Step 9: 1-(5'-Phosphoribosyl)-5-amino-4-(N-succinocarboxamide)-imidazole <=> 1-(5'-Phosphoribosyl)-5-amino-4-imidazolecarboxamide. 1-(5'-Phosphoribosyl)-5-amino-4-(N-succinocarboxamide)-imidazole <=> Fumarate + 1-(5'-Phosphoribosyl)-5-amino-4-imidazolecarboxamide (R04559, EC 4.3.2.2). Catalysed by adenylosuccinate lyase: purB (BCAL3361).
Step 10: 1-(5'-Phosphoribosyl)-5-amino-4-imidazolecarboxamide <=> 1-(5'-Phosphoribosyl)-5-formamido-4-imidazolecarboxamide. 10-Formyltetrahydrofolate + 1-(5'-Phosphoribosyl)-5-amino-4-imidazolecarboxamide <=> Tetrahydrofolate + 1-(5'-Phosphoribosyl)-5-formamido-4-imidazolecarboxamide (R04560, EC 2.1.2.3). Catalysed by phosphoribosylaminoimidazolecarboxamide formyltransferase / IMP cyclohydrolase: purH (BCAL3336).
Step 11: 1-(5'-Phosphoribosyl)-5-formamido-4-imidazolecarboxamide <=> IMP. IMP + H2O <=> 1-(5'-Phosphoribosyl)-5-formamido-4-imidazolecarboxamide (R01127, EC 3.5.4.10). Catalysed by phosphoribosylaminoimidazolecarboxamide formyltransferase / IMP cyclohydrolase: purH.

## Pentose phosphate pathway (Pentose phosphate cycle) (module M00004, complete in this genome)
Step 1: beta-D-Glucose 6-phosphate <=> D-Glucono-1,5-lactone 6-phosphate. beta-D-Glucose 6-phosphate + NADP+ <=> D-Glucono-1,5-lactone 6-phosphate + NADPH + H+ (R02736, EC 1.1.1.363, 1.1.1.49). Catalysed by glucose-6-phosphate 1-dehydrogenase: zwf (BCAL3042), zwf (BCAM2600). Alternatively: beta-D-Glucose 6-phosphate + NAD+ <=> D-Glucono-1,5-lactone 6-phosphate + NADH + H+ (R10907, EC 1.1.1.363). Catalysed by glucose-6-phosphate 1-dehydrogenase: zwf.
Step 2: D-Glucono-1,5-lactone 6-phosphate <=> 6-Phospho-D-gluconate. D-Glucono-1,5-lactone 6-phosphate + H2O <=> 6-Phospho-D-gluconate (R02035, EC 3.1.1.31). Catalysed by 6-phosphogluconolactonase: pgl (BCAL3043); 6-phosphogluconolactonase: BCAL2263, BCAL2418.
Step 3: 6-Phospho-D-gluconate <=> D-Ribulose 5-phosphate. 6-Phospho-D-gluconate + NADP+ <=> D-Ribulose 5-phosphate + CO2 + NADPH + H+ (R01528, EC 1.1.1.44). Catalysed by 6-phosphogluconate dehydrogenase: gnd (BCAM0941). Alternatively: 6-Phospho-D-gluconate + NAD+ <=> D-Ribulose 5-phosphate + CO2 + NADH + H+ (R10221, EC 1.1.1.343). Catalysed by 6-phosphogluconate dehydrogenase: gnd.
Step 4: D-Ribulose 5-phosphate <=> D-Xylulose 5-phosphate (R01529, EC 5.1.3.1). Catalysed by ribulose-phosphate 3-epimerase: BCAL0401.
Step 5: From the product of step 3: D-Ribulose 5-phosphate <=> D-Ribose 5-phosphate. D-Ribose 5-phosphate <=> D-Ribulose 5-phosphate (R01056, EC 5.3.1.6). Catalysed by ribose 5-phosphate isomerase A: rpiA (BCAL1556).
Step 6: D-Ribose 5-phosphate + D-Xylulose 5-phosphate <=> Sedoheptulose 7-phosphate + D-Glyceraldehyde 3-phosphate. Sedoheptulose 7-phosphate + D-Glyceraldehyde 3-phosphate <=> D-Ribose 5-phosphate + D-Xylulose 5-phosphate (R01641, EC 2.2.1.1). Catalysed by transketolase: tktA (BCAL3389).
Step 7: Sedoheptulose 7-phosphate + D-Glyceraldehyde 3-phosphate <=> D-Erythrose 4-phosphate + D-Fructose 6-phosphate (R08575, EC 2.2.1.2). Catalysed by transaldolase: talB (BCAL2433).
